Folate Metabolism in an organism or community that the file does not name
Subsystem of 262 (emmaatlls/git_repository_emma), a genome-scale metabolic model of an organism or community that the file does not name. It holds 15 reactions and 18 genes.
The model file names no subsystems; reactions are grouped by the subsystem or pathway that their identifiers have in BiGG, VMH, KEGG or MetaCyc, so a group may be only a fragment of its pathway.

- 2-Amino-4-hydroxy-6-(erythro-1,2,3-trihydroxypropyl)dihydropteridine triphosphate + 3 H2O → Dihydroneopterin + 2 H+ + 3 Phosphate in the cytosol. Alkaline phosphatase  Dihydroneopterin (EC 3.1.3.1), encoded by HEJEAJ_02349.
- Folate + NADPH + H+ → 7,8-Dihydrofolate + NADP+ in the cytosol. Folate reductase (EC 1.5.1.3), encoded by HEJEAJ_02394.
- Glycolaldehyde + H2O + NAD+ → Glycolate + 2 H+ + NADH in the cytosol. Glycolaldehyde dehydrogenase (EC 1.2.1.21), encoded by HEJEAJ_01078 or HEJEAJ_01340.
- 2 Amino 4 hydroxy 6 hydroxymethyl 7 8 dihydropteridine + ATP → 2 Amino 4 hydroxy 6 hydroxymethyl 7 8 dihydropteridine diphosphate + AMP + H+ in the cytosol. 2-amino-4-hydroxy-6-hydroxymethyldihydropteridine diphosphokinase, encoded by HEJEAJ_01961 or HEJEAJ_03540.
- 2 Amino 4 hydroxy 6 hydroxymethyl 7 8 dihydropteridine diphosphate + 4-Aminobenzoate → Dihydropteroate + Diphosphate in the cytosol. Dihydropteroate synthase (EC 2.5.1.15), encoded by HEJEAJ_02072.
- 5-Formyltetrahydrofolate + H+ → H2O + 5,10-Methenyltetrahydrofolate in the cytosol. Aminomethyltransferase (EC 2.1.2.10), encoded by HEJEAJ_00457 or HEJEAJ_02703.
- H2O + 5,10-Methenyltetrahydrofolate ⇌ 10-Formyltetrahydrofolate + H+ in the cytosol. Methenyltetrahydrofolate cyclohydrolase (EC 1.5.1.15, 3.5.4.9), encoded by HEJEAJ_01516.
- 10-Formyltetrahydrofolate + H2O → Formate + H+ + 5,6,7,8-Tetrahydrofolate in the cytosol. Formyltetrahydrofolate deformylase (EC 3.5.1.10), encoded by HEJEAJ_03397.
- Glycine + NAD+ + 5,6,7,8-Tetrahydrofolate → CO2 + 5,10-Methylenetetrahydrofolate + NADH + Ammonium in the cytosol. Glycine Cleavage System (EC 1.4.4.2, 1.8.1.4, 2.1.2.10), encoded by (HEJEAJ_00857 and HEJEAJ_01290) or (HEJEAJ_00457 and HEJEAJ_00458 and HEJEAJ_01290) or (HEJEAJ_00457 and HEJEAJ_00458 and HEJEAJ_03047) or (HEJEAJ_00457 and HEJEAJ_00458 and HEJEAJ_00857 and HEJEAJ_03047).
- 5,10-Methylenetetrahydrofolate + NADP+ ⇌ 5,10-Methenyltetrahydrofolate + NADPH in the cytosol. Methylenetetrahydrofolate dehydrogenase (NADP) (EC 1.5.1.5), encoded by HEJEAJ_01516.
- H2O + 5,10-Methenyltetrahydrofolate → 5-Formyltetrahydrofolate + H+ in the cytosol. Tetrahydrofolate aminomethyltransferase (EC 2.1.2.10), encoded by HEJEAJ_02608.
- 5-Formyltetrahydrofolate + ATP → ADP + 5,10-Methenyltetrahydrofolate + Phosphate in the cytosol. 5 formethyltetrahydrofolate cyclo ligase (EC 6.3.3.2), encoded by HEJEAJ_02703.
- 5,10-Methylenetetrahydrofolate + NAD+ → 5,10-Methenyltetrahydrofolate + NADH in the cytosol. Methylenetetrahydrofolate dehydrogenase  NAD (EC 1.5.1.15), encoded by HEJEAJ_02188.
- 2 H+ + 5,10-Methylenetetrahydrofolate + NADH → 5-Methyltetrahydrofolate + NAD+ in the cytosol. 5,10-methylenetetrahydrofolate reductase (NADH) (EC 1.5.1.20), encoded by HEJEAJ_00426.
- 2 H+ + 5,10-Methylenetetrahydrofolate + NADPH → 5-Methyltetrahydrofolate + NADP+ in the cytosol. 5 10 methylenetetrahydrofolatereductase  NADPH (EC 1.5.1.20), encoded by HEJEAJ_00426.